Cardiolipin Biosynthesis CL(20:2(11Z,14Z)/20:4(5Z,8Z,11Z,14Z)/20:2(11Z,14Z)/18:1(9Z)) (PW251975)

Organism: Homo sapiens
Category: Metabolic

Description
Cardiolipin (CL) is an important component of the inner mitochondrial membrane where it constitutes about 20% of the total lipid composition. It is essential for the optimal function of numerous enzymes that are involved in mitochondrial energy metabolism (Wikipedia). Cardiolipin biosynthesis occurs mainly in the mitochondria, but there also exists an alternative synthesis route for CDP-diacylglycerol that takes place in the endoplasmic reticulum. This second route may supplement this pathway. All membrane-localized enzymes are coloured dark green in the image. First, dihydroxyacetone phosphate (or glycerone phosphate) from glycolysis is used by the cytosolic enzyme glycerol-3-phosphate dehydrogenase [NAD(+)] to synthesize sn-glycerol 3-phosphate. Second, the mitochondrial outer membrane enzyme glycerol-3-phosphate acyltransferase esterifies an acyl-group to the sn-1 position of sn-glycerol 3-phosphate to form 1-acyl-sn-glycerol 3-phosphate (lysophosphatidic acid or LPA). Third, the enzyme 1-acyl-sn-glycerol-3-phosphate acyltransferase converts LPA into phosphatidic acid (PA or 1,2-diacyl-sn-glycerol 3-phosphate) by esterifying an acyl-group to the sn-2 position of the glycerol backbone. PA is then transferred to the inner mitochondrial membrane to continue cardiolipin synthesis. Fourth, magnesium-dependent phosphatidate cytidylyltransferase catalyzes the conversion of PA into CDP-diacylglycerol. Fifth, CDP-diacylglycerol--glycerol-3-phosphate 3-phosphatidyltransferase synthesizes phosphatidylglycerophosphate (PGP). Sixth, phosphatidylglycerophosphatase and protein-tyrosine phosphatase dephosphorylates PGP to form phosphatidylglycerol (PG). Last, cardiolipin synthase catalyzes the synthesis of cardiolipin by transferring a phosphatidyl group from a second CDP-diacylglycerol to PG. It requires a divalent metal cation cofactor.

Reactions among these elements
1. Dihydroxyacetone phosphate + NADH => Glycerol 3-phosphate + NAD; catalyst: Glycerol-3-phosphate dehydrogenase [NAD(+)], cytoplasmic (GPD1)
2. Eicosadienoyl-CoA + Glycerol 3-phosphate => Coenzyme A + LysoPA(20:2(11Z,14Z)/0:0); catalyst: Glycerol-3-phosphate acyltransferase (GPAM)
3. LysoPA(20:2(11Z,14Z)/0:0) + Arachidonyl-CoA => Coenzyme A + PA(20:2(11Z,14Z)/20:4(5Z,8Z,11Z,14Z)); catalyst: 1-Acyl-sn-glycerol-3-phosphate acyltransferase epsilon

Proteins
Glycerol-3-phosphate dehydrogenase [NAD(+)], cytoplasmic (GPD1, P21695); 1-Acyl-sn-glycerol-3-phosphate acyltransferase epsilon (AGPAT5, Q9NUQ2); Phosphatidate cytidylyltransferase 2 (CDS2, O95674); CDP-diacylglycerol--glycerol-3-phosphate 3-phosphatidyltransferase, mitochondrial (PGS1, Q32NB8); Phosphatidylglycerophosphatase and protein-tyrosine phosphatase 1 (PTPMT1, Q8WUK0); Cardiolipin synthase (CRLS1, Q9UJA2); Glycerol-3-phosphate acyltransferase

Genes in the diagram
GPAM

Metabolites
Arachidonyl-CoA; Coenzyme A; Cytidine monophosphate; Cytidine triphosphate; Dihydroxyacetone phosphate; Eicosadienoyl-CoA; Glycerol 3-phosphate; Hydrogen Ion; LysoPA(20:2(11Z,14Z)/0:0); NAD; NADH; PA(20:2(11Z,14Z)/20:4(5Z,8Z,11Z,14Z)); PG(16:0/16:0); Phosphate; Pyrophosphate; Water

References
PMID 16678169, PMID 21173190, PMID 22409430, PMID 18238778, PMID 16460752